Chorismate Biosynthesis in Plasmodium falciparum 3D7
Subsystem of pfal_PDHapi_KO (Chenmengpin/computational-biology), a genome-scale metabolic model of Plasmodium falciparum 3D7. It holds 6 reactions and 1 gene.

- D-Erythrose4-phosphate + H2O + Phosphoenolpyruvate → 2-Dehydro-3-deoxy-D-arabino-heptonate7-phosphate + Phosphate in the cytosol. 3-deoxy-D-arabino-heptulosonate7-phosphatesynthetase (EC 2.5.1.54), no gene assigned.
- 2-Dehydro-3-deoxy-D-arabino-heptonate7-phosphate → 3-Dehydroquinate + Phosphate in the cytosol. 3-dehydroquinatesynthase (EC 4.2.3.4), no gene assigned.
- 3-Dehydroquinate ⇌ 3-Dehydroshikimate + H2O in the cytosol. 3-dehydroquinatedehydratase, no gene assigned.
- 3-Dehydroshikimate + H+ + Nicotinamideadeninedinucleotidephosphate-reduced ⇌ Nicotinamideadeninedinucleotidephosphate + Shikimate in the cytosol. shikimatedehydrogenase (EC 1.1.1.25, 1.1.1.282), no gene assigned.
- ATP + Shikimate → ADP + H+ + Shikimate5-phosphate in the cytosol. shikimatekinase (EC 2.7.1.71), encoded by PF3D7_0206300.
- Phosphoenolpyruvate + Shikimate5-phosphate ⇌ 5-O-(1-Carboxyvinyl)-3-phosphoshikimate + Phosphate in the cytosol. 3-phosphoshikimate1-carboxyvinyltransferase (EC 2.5.1.19), encoded by PF3D7_0206300.